One subsystem of AGORA2 Lysinibacillus sphaericus C3 41, a genome-scale metabolic model of Lysinibacillus sphaericus C3 41, version 2.01: 7 reactions and 12 genes.
Reactions are grouped by the subsystem they have in other AGORA2 strains.

1. Formate Dehydrogenase, EC 1.2.1.2
   Formate + NAD+ → CO2 + NADH  (cytoplasm)
   Genes: g.1506.peg.2578 or g.1506.peg.2447

2. Glyoxylate synthase, reversible, EC 2.3.3.9
   CoA + H+ + L-malate ⇌ Acetyl-CoA + glyoxylate + H2O  (cytoplasm)
   Genes: g.1506.peg.4686

3. Glyoxylate Oxidase
   glyoxylate + H2O + NAD+ → 2 H+ + NADH + oxalate(2-)  (cytoplasm)
   Genes: g.1506.peg.4406 or g.1506.peg.1356 or g.1506.peg.2620 or g.1506.peg.4822 or g.1506.peg.155 or g.1506.peg.1533

4. Glycolate dehydrogenase (NAD), EC 1.1.1.26
   glyoxylate + H+ + NADH → glycolate + NAD+  (cytoplasm)
   Genes: (g.1506.peg.4248 and g.1506.peg.4248) or g.1506.peg.4248

5. Glycolate Dehydrogenase (NADP), EC 1.1.1.79
   glyoxylate + H+ + NADPH → glycolate + NADP+  (cytoplasm)
   Genes: g.1506.peg.4248 and g.1506.peg.4248

6. Glycerate Kinase, EC 2.7.1.165, 2.7.1.31
   ATP + D-glycerate → D-Glycerate 2-phosphate + ADP + H+  (cytoplasm)
   Genes: g.1506.peg.4133

7. Phosphoglycolate Phosphatase, EC 3.1.3.18
   2-phosphonatoglycolate(3-) + H2O → glycolate + phosphate  (cytoplasm)
   Genes: g.1506.peg.1750

Genes: g.1506.peg.2578, g.1506.peg.2447, g.1506.peg.4406, g.1506.peg.1356, g.1506.peg.2620, g.1506.peg.4822, g.1506.peg.155, g.1506.peg.1533, g.1506.peg.4686, g.1506.peg.4133, g.1506.peg.4248, g.1506.peg.1750

Subsystem: Glyoxylate and dicarboxylate metabolism